One subsystem of iJL197 (jclachance/iJL208), a genome-scale metabolic model of an organism or community that the file does not name: 4 reactions and 3 genes.

reaction | equation | compartment | EC | gene rule | PMID
NADH oxidase | H+ + Nicotinamide adenine dinucleotide - reduced + O2 => Hydrogen peroxide + Nicotinamide adenine dinucleotide | cytosol | 1.6.3.1, 1.6.3.3 | nox | - Closed in the default model.
L methionine S oxide reductase trdrd | L Methionine S oxide + Reduced thioredoxin => H2O + L-Methionine + Oxidized thioredoxin | cytosol | - | Mfl050 | -
L methionine S oxide reductase H2O2 | Hydrogen peroxide + L-Methionine => H2O + L Methionine S oxide | cytosol | - | Mfl050 | -
thioredoxin reductase (NADPH) | H+ + Nicotinamide adenine dinucleotide phosphate - reduced + Oxidized thioredoxin => Nicotinamide adenine dinucleotide phosphate + Reduced thioredoxin | cytosol | 1.6.4.5, 1.8.1.9 | Mfl064 | -

Subsystem: Oxydoreduction balance